Aminosugar metabolism in Helicobacter pylori GAM246Ai
Subsystem of AGORA2 Helicobacter pylori GAM246Ai, a genome-scale metabolic model of Helicobacter pylori GAM246Ai, version 2.01. It holds 8 reactions and 10 genes.
Reactions are grouped by the subsystem they have in other AGORA2 strains.

reaction | equation | compartment | EC | gene rule | PMID
Phosphoacetylglucosamine Mutase | N-acetyl-D-glucosamine 6-phosphate(2-) <-> N-Acetyl-D-glucosamine 1-phosphate | cytoplasm | 5.4.2.3 | WP_001947325.1 or HMPREF1409_RS06410 | -
UDP-N-Acetylglucosamine Diphosphorylase | N-Acetyl-D-glucosamine 1-phosphate + H+ + UTP -> Diphosphate + UDP-N-acetyl-alpha-D-glucosamine(2-) | cytoplasm | 2.7.7.23 | 1159037.3.1395_5_4.peg | -
UDP-N-Acetylglucosamine 4-Epimerase | UDP-N-acetyl-alpha-D-glucosamine(2-) <-> UDP-N-acetyl-D-galactosamine(2-) | cytoplasm | 5.1.3.7 | HMPREF1409_RS09830 | -
UDP-N-acetylglucosamine acyltransferase | (R)-3-Hydroxytetradecanoyl-[acyl-carrier protein] + UDP-N-acetyl-alpha-D-glucosamine(2-) <-> acyl carrier protein + UDP-3-O-(3-hydroxytetradecanoyl)-N-acetylglucosamine | cytoplasm | 2.3.1.129 | HMPREF1409_RS05635 or WP_001947193.1 | -
UDP-N-acetylglucosamine 1-carboxyvinyltransferase (EC 2.5.1.7) | Phosphoenolpyruvate + UDP-N-acetyl-alpha-D-glucosamine(2-) <-> phosphate + UDP-N-acetyl-3-O-(1-carboxyvinyl)-D-glucosamine | cytoplasm | 2.5.1.7 | WP_001947703.1 or HMPREF1409_RS09030 | -
CMP Sialic Acid Synthase | N-acetylneuraminate + CTP -> CMP-N-acetyl-beta-neuraminate(2-) + Diphosphate | cytoplasm | 2.7.7.43 | HMPREF1409_RS07350 | -
UDPglucosamine 4-epimerase | UDP-glucosamine <-> UDP-galactosamine | cytoplasm | - | HMPREF1409_RS09830 | -
Glutamine-Fructose-6-Phosphate Transaminase | D-Fructose 6-phosphate + L-glutamine -> D-Glucosamine 6-phosphate + L-glutamate | cytoplasm | 2.6.1.16 | 1159037.3.756.peg | -